Cardiolipin Biosynthesis CL(15:0/15:0/16:0/16:1(11Z)) (PW011402)

Organism: Saccharomyces cerevisiae S288C
Source: YMDB

Reactions of these enzymes among the pathway's metabolites:
1. PA(15:0/15:0) + Hydrogen Ion + Cytidine triphosphate => Pyrophosphate + CDP-DG(15:0/15:0); enzyme: Phosphatidate cytidylyltransferase (CDS1), Phosphatidate cytidylyltransferase, mitochondrial (TAM41)
2. CDP-DG(15:0/15:0) + Glycerol 3-phosphate => PGP(15:0/15:0) + Hydrogen Ion + Cytidine monophosphate; enzyme: CDP-diacylglycerol--glycerol-3-phosphate 3-phosphatidyltransferase (PGS1)
3. PGP(15:0/15:0) + Water => Phosphate + PG(15:0/15:0); enzyme: Phosphatidylglycerophosphatase GEP4, mitochondrial (GEP4)
4. PG(15:0/15:0) + CDP-DG(16:0/16:1(11Z)) => Cytidine monophosphate + Hydrogen Ion + CL(15:0/15:0/16:0/16:1(11Z)); enzyme: Cardiolipin synthase (CRD1)
5. CL(15:0/15:0/16:0/16:1(11Z)) => 1-MLCL(0:0/15:0/15:0/16:0); enzyme: Cld1p (N1P9W4)
6. 2-MLCL(15:0/15:0/16:0/0:0) => CL(15:0/15:0/16:0/16:1(11Z)); enzyme: Taz1p (N1NWI7)

Proteins:
Probable 1-acyl-sn-glycerol-3-phosphate acyltransferase (SLC1, YDL052C, P33333); Glycerol-3-phosphate O-acyltransferase 1 (GPT1, YBL011W, P32784); Glycerol-3-phosphate O-acyltransferase 2 (GPT2, YKR067W, P36148); Lysophospholipid acyltransferase (ALE1, YOR175C, Q08548); CDP-diacylglycerol--glycerol-3-phosphate 3-phosphatidyltransferase (PGS1, YCL004W, P25578); Phosphatidate cytidylyltransferase (CDS1, YBR029C, P38221); Cardiolipin synthase (CRD1, YDL142C, Q07560); Lipase 5 (TGL5, YOR081C, Q12043); Lipase 4 (TGL4, YKR089C, P36165); Phosphatidylglycerophosphatase GEP4, mitochondrial (GEP4, YHR100C, P38812); Taz1p (N1NWI7); Cld1p (N1P9W4); Mitochondrial distribution and morphology protein 35 (MDM35, YKL053C-A, O60200); Mitochondrial distribution and morphology protein 10 (MDM10, YAL010C, P18409); Maintenance of mitochondrial morphology protein 1 (MMM1, YLL006W, P41800); Mitochondrial distribution and morphology protein 34 (MDM34, YGL219C, P53083); Phosphatidate cytidylyltransferase, mitochondrial (TAM41, YGR046W, P53230); Protein UPS1, mitochondrial (UPS1, YLR193C, Q05776); Lysophosphatidic acid:oleoyl-CoA acyltransferase 1 (LOA1, YPR139C, Q06508); Mitochondrial distribution and morphology protein 12 (MDM12, YOL009C, Q92328)

Metabolites:
Coenzyme A; Glycerol 3-phosphate; Pyrophosphate; LPA(16:0/0:0); Cytidine triphosphate; Palmityl-CoA; Dihydroxyacetone phosphate; Cytidine monophosphate; NADPH; NADP; hexadec-2-enoyl-CoA; palmitoyl-CoA; hydron; water; phosphate; PA(16:0/16:1(9Z)); CL(15:0/15:0/16:0/16:1(11Z)); 1-MLCL(0:0/15:0/15:0/16:0); 2-MLCL(15:0/15:0/16:0/0:0); CDP-DG(15:0/15:0); CDP-DG(16:0/16:1(11Z)); PA(15:0/15:0); PGP(15:0/15:0); PG(15:0/15:0); Glycerone phosphate